# Degradation of aromatic compounds - Solanum dulcamara (climbing nightshade)
KEGG pathway sdul01220
Organism: Solanum dulcamara (climbing nightshade) (Eukaryotes > Plants > Eudicots > Nightshade family)
The steps and any description are KEGG's general ones. This genome's genes are matched to them by orthology.
Class: Pathway map

Reactions
- trans-Cinnamate => 4-Coumarate. trans-Cinnamate + [Reduced NADPH---hemoprotein reductase] + Oxygen <=> 4-Coumarate + [Oxidized NADPH---hemoprotein reductase] + H2O (R02253, EC 1.14.14.91). Catalysed by trans-cinnamate 4-monooxygenase: 129880679, 129898545, 129898546.
- 6-Hydroxyhexanoic acid => Adipate semialdehyde. 6-Hydroxyhexanoic acid + NADP+ <=> Adipate semialdehyde + NADPH + H+ (R05231, EC 1.1.1.2). Catalysed by alcohol dehydrogenase (NADP+): 129881579, 129882286.
- 1-Hydroxymethylnaphthalene => 1-Naphthaldehyde. 1-Hydroxymethylnaphthalene + NAD+ <=> 1-Naphthaldehyde + NADH + H+ (R06917, EC 1.1.1.1). Catalysed by S-(hydroxymethyl)glutathione dehydrogenase / alcohol dehydrogenase: 129881504, 129882698, 129896218, 129903281, 129904251.
- (2-Naphthyl)methanol => 2-Naphthaldehyde. (2-Naphthyl)methanol + NAD+ <=> 2-Naphthaldehyde + NADH + H+ (R06927, EC 1.1.1.1). Catalysed by S-(hydroxymethyl)glutathione dehydrogenase / alcohol dehydrogenase: 129881504, 129882698, 129896218, 129903281, 129904251.
- Cinnamoyl-CoA => p-Coumaroyl-CoA. Cinnamoyl-CoA + [Reduced NADPH---hemoprotein reductase] + Oxygen <=> p-Coumaroyl-CoA + [Oxidized NADPH---hemoprotein reductase] + H2O (R08815, EC 1.14.14.91). Catalysed by trans-cinnamate 4-monooxygenase: 129880679, 129898545, 129898546.
